UMP biosynthesis III in Maribacter algarum (ex Zhang et al. 2020)
Subsystem of Maribacter_algarum (AuReMe/HoloInteract), a genome-scale metabolic model of Maribacter algarum (ex Zhang et al. 2020). It holds 5 reactions and 7 genes.

reaction | equation | compartment | EC | gene rule | PMID
CARBPSYN-RXN: glutamine-hydrolyzing carbamoyl-phosphate synthase small subunit | 2 ATP + L-glutamine + hydrogencarbonate + H2O → L-glutamate + carbamoyl phosphate + 2 ADP + phosphate + 2 H+ | cytosol | - | (FEE95_RS17480) or (FEE95_RS01335) | -
ASPCARBTRANS-RXN: aspartate carbamoyltransferase catalytic subunit | L-aspartate + carbamoyl phosphate ⇌ H+ + N-carbamoyl-L-aspartate + phosphate | cytosol | - | FEE95_RS14675 | -
DIHYDROOROT-RXN: dihydroorotase | (S)-dihydroorotate + H2O ⇌ H+ + N-carbamoyl-L-aspartate | cytosol | - | (FEE95_RS08125) or (FEE95_RS11140) | -
OROPRIBTRANS-RXN: orotate phosphoribosyltransferase | orotidine 5'-phosphate + diphosphate ⇌ 5-phospho-α-D-ribose 1-diphosphate + orotate | cytosol | - | FEE95_RS15755 | -
OROTPDECARB-RXN: orotidine-5'-phosphate decarboxylase | H+ + orotidine 5'-phosphate → CO2 + UMP | cytosol | - | FEE95_RS18935 | -

Genes: FEE95_RS14675, FEE95_RS17480, FEE95_RS01335, FEE95_RS08125, FEE95_RS11140, FEE95_RS15755, FEE95_RS18935